One subsystem of 761_or_mb1_mdr_rdr_dp_mb2_lib_bz_fix (JorgeAEP/JorgeEspejel_MasterThesis), a genome-scale metabolic model of an organism or community that the file does not name: 4 reactions and 2 genes.
The model file names no subsystems; reactions are grouped by the subsystem or pathway that their identifiers have in BiGG, VMH, KEGG or MetaCyc, so a group may be only a fragment of its pathway.

reaction | equation | compartment | EC | gene rule | PMID
Benzoate CoA ligase | ATP + Benzoate + CoA + 4 H+ -> AMP + Benzoyl-CoA + Diphosphate | cytosol | 6.2.1.25 | - | -
Benzoylsuccinyl-CoA thiolase | CoA + 4 H+ + O-Succinylbenzoyl-CoA <-> Benzoyl-CoA + Succinyl-CoA | cytosol | - | - | -
2-[hydroxy(phenyl)methyl]-succinyl-CoA dehydrogenase | (Hydroxymethylphenyl)succinyl-CoA + NAD+ <-> H+ + NADH + O-Succinylbenzoyl-CoA | cytosol | - | CMKDEE_00551 | -
4-hydroxybenzaldehyde dehydrogenase | 4-Hydroxybenzaldehyde + H2O + NAD+ <-> 4-Hydroxybenzoate + 2 H+ + NADH | cytosol | 1.2.1.28, 1.2.1.64 | CMKDEE_01963 | -

Genes: CMKDEE_00551, CMKDEE_01963

Subsystem: Aromatic Compound degradation